Polyketide sugar unit biosynthesis in Pyrococcus yayanosii (strain CH1 / JCM 16557)
Subsystem of Path2Models BMID000000140707, a genome-scale metabolic model of Pyrococcus yayanosii (strain CH1 / JCM 16557). It holds 4 reactions and 10 genes.
The model assigns no subsystems; reactions are grouped by the KEGG pathway of their KEGG reaction, so a group may be only a fragment of its pathway. Arrows are two-way because the pipeline did not curate directions.

- H(+) + dTDP-4-dehydro-6-deoxy-L-mannose(2-) + NADPH <-> NADP(+) + dTDP-6-deoxy-beta-L-mannose in the intracellular. dTDP-6-deoxy-L-talose:NADP+ 4-oxidoreductase (EC 1.1.1.133, 1.1.1.134), encoded by rfbD or MetaCyc_GHZ0_1795_MONOMER.
- dTDP-4-dehydro-6-deoxy-L-mannose(2-) <-> dTDP-4-dehydro-6-deoxy-alpha-D-glucose in the intracellular. dTDP-4-dehydro-6-deoxy-D-glucose 3,5-epimerase (EC 5.1.3.13), encoded by rfbC or MetaCyc_GHZ0_1800_MONOMER.
- H2O + dTDP-4-dehydro-6-deoxy-alpha-D-glucose <-> dTDP-alpha-D-glucose in the intracellular. dTDPglucose 4,6-hydro-lyase (EC 4.2.1.46), encoded by rfbB or MetaCyc_GHZ0_1803_MONOMER.
- H(+) + diphosphate(3-) + dTDP-alpha-D-glucose <-> H(+) + dTTP(3-) + alpha-D-glucose 1-phosphate(2-) in the intracellular. dTTP:alpha-D-glucose-1-phosphate thymidylyltransferase (EC 2.7.7.24, 2.7.7.33), encoded by PYCH_RS06210 or PYCH_RS08705 or MetaCyc_GHZ0_1342_MONOMER or MetaCyc_GHZ0_1804_MONOMER.